Fatty acid activation (cytosolic) in Homo sapiens (part 4 of 4)
Subsystem of ecModel_batch (SysBioChalmers/EnzymeConstrained_humanModels), a genome-scale metabolic model of Homo sapiens. It holds 702 reactions and 5 genes.

reaction | equation | compartment | EC | gene rule | PMID
HMR_0381No4: (No4) | 0.0095785 prot_P33121 [extracellular] + pmet_HMR_0381 [cytosol] -> (11Z,14Z,17Z)-eicosatrienoyl-CoA [cytosol] + AMP [cytosol] + PPi [cytosol] | several | - | ACSL1 | -
HMR_0381No5: (No5) | 0.0095785 prot_Q9ULC5 [extracellular] + pmet_HMR_0381 [cytosol] -> (11Z,14Z,17Z)-eicosatrienoyl-CoA [cytosol] + AMP [cytosol] + PPi [cytosol] | several | - | ACSL5 | -
arm_HMR_0385: (arm) | 13,16,19-docosatrienoic acid + ATP + CoA -> pmet_HMR_0385 | cytosol | - | ACSL4 or ACSL3 or SLC27A2 or ACSL1 or ACSL5 | -
HMR_0385No1: (No1) | 0.0095785 prot_O60488 [extracellular] + pmet_HMR_0385 [cytosol] -> 13,16,19-docosatrienoyl-CoA [cytosol] + AMP [cytosol] + PPi [cytosol] | several | - | ACSL4 | -
arm_HMR_0385_REV: (reversible) (arm) | 13,16,19-docosatrienoyl-CoA + AMP + PPi -> pmet_HMR_0385_REV | cytosol | - | ACSL4 or ACSL3 or SLC27A2 or ACSL1 or ACSL5 | -
HMR_0385_REVNo1: (reversible) (No1) | 0.00023148 prot_O60488 [extracellular] + pmet_HMR_0385_REV [cytosol] -> 13,16,19-docosatrienoic acid [cytosol] + ATP [cytosol] + CoA [cytosol] | several | - | ACSL4 | -
HMR_0385_REVNo2: (reversible) (No2) | 0.00023148 prot_O95573 [extracellular] + pmet_HMR_0385_REV [cytosol] -> 13,16,19-docosatrienoic acid [cytosol] + ATP [cytosol] + CoA [cytosol] | several | - | ACSL3 | -
HMR_0385_REVNo3: (reversible) (No3) | 0.00023148 prot_O14975 [extracellular] + pmet_HMR_0385_REV [cytosol] -> 13,16,19-docosatrienoic acid [cytosol] + ATP [cytosol] + CoA [cytosol] | several | - | SLC27A2 | -
HMR_0385_REVNo4: (reversible) (No4) | 0.00023148 prot_P33121 [extracellular] + pmet_HMR_0385_REV [cytosol] -> 13,16,19-docosatrienoic acid [cytosol] + ATP [cytosol] + CoA [cytosol] | several | - | ACSL1 | -
HMR_0385_REVNo5: (reversible) (No5) | 0.00023148 prot_Q9ULC5 [extracellular] + pmet_HMR_0385_REV [cytosol] -> 13,16,19-docosatrienoic acid [cytosol] + ATP [cytosol] + CoA [cytosol] | several | - | ACSL5 | -
HMR_0385No2: (No2) | 0.0095785 prot_O95573 [extracellular] + pmet_HMR_0385 [cytosol] -> 13,16,19-docosatrienoyl-CoA [cytosol] + AMP [cytosol] + PPi [cytosol] | several | - | ACSL3 | -
HMR_0385No3: (No3) | 0.0095785 prot_O14975 [extracellular] + pmet_HMR_0385 [cytosol] -> 13,16,19-docosatrienoyl-CoA [cytosol] + AMP [cytosol] + PPi [cytosol] | several | - | SLC27A2 | -
HMR_0385No4: (No4) | 0.0095785 prot_P33121 [extracellular] + pmet_HMR_0385 [cytosol] -> 13,16,19-docosatrienoyl-CoA [cytosol] + AMP [cytosol] + PPi [cytosol] | several | - | ACSL1 | -
HMR_0385No5: (No5) | 0.0095785 prot_Q9ULC5 [extracellular] + pmet_HMR_0385 [cytosol] -> 13,16,19-docosatrienoyl-CoA [cytosol] + AMP [cytosol] + PPi [cytosol] | several | - | ACSL5 | -
arm_HMR_0389: (arm) | 10,13,16,19-docosatetraenoic acid + ATP + CoA -> pmet_HMR_0389 | cytosol | - | ACSL4 or ACSL3 or SLC27A2 or ACSL1 or ACSL5 | -
HMR_0389No1: (No1) | 0.0095785 prot_O60488 [extracellular] + pmet_HMR_0389 [cytosol] -> 10,13,16,19-docosatetraenoyl-CoA [cytosol] + AMP [cytosol] + PPi [cytosol] | several | - | ACSL4 | -
arm_HMR_0389_REV: (reversible) (arm) | 10,13,16,19-docosatetraenoyl-CoA + AMP + PPi -> pmet_HMR_0389_REV | cytosol | - | ACSL4 or ACSL3 or SLC27A2 or ACSL1 or ACSL5 | -
HMR_0389_REVNo1: (reversible) (No1) | 0.00023148 prot_O60488 [extracellular] + pmet_HMR_0389_REV [cytosol] -> 10,13,16,19-docosatetraenoic acid [cytosol] + ATP [cytosol] + CoA [cytosol] | several | - | ACSL4 | -
HMR_0389_REVNo2: (reversible) (No2) | 0.00023148 prot_O95573 [extracellular] + pmet_HMR_0389_REV [cytosol] -> 10,13,16,19-docosatetraenoic acid [cytosol] + ATP [cytosol] + CoA [cytosol] | several | - | ACSL3 | -
HMR_0389_REVNo3: (reversible) (No3) | 0.00023148 prot_O14975 [extracellular] + pmet_HMR_0389_REV [cytosol] -> 10,13,16,19-docosatetraenoic acid [cytosol] + ATP [cytosol] + CoA [cytosol] | several | - | SLC27A2 | -
HMR_0389_REVNo4: (reversible) (No4) | 0.00023148 prot_P33121 [extracellular] + pmet_HMR_0389_REV [cytosol] -> 10,13,16,19-docosatetraenoic acid [cytosol] + ATP [cytosol] + CoA [cytosol] | several | - | ACSL1 | -
HMR_0389_REVNo5: (reversible) (No5) | 0.00023148 prot_Q9ULC5 [extracellular] + pmet_HMR_0389_REV [cytosol] -> 10,13,16,19-docosatetraenoic acid [cytosol] + ATP [cytosol] + CoA [cytosol] | several | - | ACSL5 | -
HMR_0389No2: (No2) | 0.0095785 prot_O95573 [extracellular] + pmet_HMR_0389 [cytosol] -> 10,13,16,19-docosatetraenoyl-CoA [cytosol] + AMP [cytosol] + PPi [cytosol] | several | - | ACSL3 | -
HMR_0389No3: (No3) | 0.0095785 prot_O14975 [extracellular] + pmet_HMR_0389 [cytosol] -> 10,13,16,19-docosatetraenoyl-CoA [cytosol] + AMP [cytosol] + PPi [cytosol] | several | - | SLC27A2 | -
HMR_0389No4: (No4) | 0.0095785 prot_P33121 [extracellular] + pmet_HMR_0389 [cytosol] -> 10,13,16,19-docosatetraenoyl-CoA [cytosol] + AMP [cytosol] + PPi [cytosol] | several | - | ACSL1 | -
HMR_0389No5: (No5) | 0.0095785 prot_Q9ULC5 [extracellular] + pmet_HMR_0389 [cytosol] -> 10,13,16,19-docosatetraenoyl-CoA [cytosol] + AMP [cytosol] + PPi [cytosol] | several | - | ACSL5 | -
arm_HMR_0393: (arm) | 12,15,18,21-tetracosatetraenoic acid + ATP + CoA -> pmet_HMR_0393 | cytosol | - | ACSL4 or ACSL3 or SLC27A2 or ACSL1 or ACSL5 | -
HMR_0393No1: (No1) | 0.0095785 prot_O60488 [extracellular] + pmet_HMR_0393 [cytosol] -> 12,15,18,21-tetracosatetraenoyl-CoA [cytosol] + AMP [cytosol] + PPi [cytosol] | several | - | ACSL4 | -
arm_HMR_0393_REV: (reversible) (arm) | 12,15,18,21-tetracosatetraenoyl-CoA + AMP + PPi -> pmet_HMR_0393_REV | cytosol | - | ACSL4 or ACSL3 or SLC27A2 or ACSL1 or ACSL5 | -
HMR_0393_REVNo1: (reversible) (No1) | 0.00023148 prot_O60488 [extracellular] + pmet_HMR_0393_REV [cytosol] -> 12,15,18,21-tetracosatetraenoic acid [cytosol] + ATP [cytosol] + CoA [cytosol] | several | - | ACSL4 | -
HMR_0393_REVNo2: (reversible) (No2) | 0.00023148 prot_O95573 [extracellular] + pmet_HMR_0393_REV [cytosol] -> 12,15,18,21-tetracosatetraenoic acid [cytosol] + ATP [cytosol] + CoA [cytosol] | several | - | ACSL3 | -
HMR_0393_REVNo3: (reversible) (No3) | 0.00023148 prot_O14975 [extracellular] + pmet_HMR_0393_REV [cytosol] -> 12,15,18,21-tetracosatetraenoic acid [cytosol] + ATP [cytosol] + CoA [cytosol] | several | - | SLC27A2 | -
HMR_0393_REVNo4: (reversible) (No4) | 0.00023148 prot_P33121 [extracellular] + pmet_HMR_0393_REV [cytosol] -> 12,15,18,21-tetracosatetraenoic acid [cytosol] + ATP [cytosol] + CoA [cytosol] | several | - | ACSL1 | -
HMR_0393_REVNo5: (reversible) (No5) | 0.00023148 prot_Q9ULC5 [extracellular] + pmet_HMR_0393_REV [cytosol] -> 12,15,18,21-tetracosatetraenoic acid [cytosol] + ATP [cytosol] + CoA [cytosol] | several | - | ACSL5 | -
HMR_0393No2: (No2) | 0.0095785 prot_O95573 [extracellular] + pmet_HMR_0393 [cytosol] -> 12,15,18,21-tetracosatetraenoyl-CoA [cytosol] + AMP [cytosol] + PPi [cytosol] | several | - | ACSL3 | -
HMR_0393No3: (No3) | 0.0095785 prot_O14975 [extracellular] + pmet_HMR_0393 [cytosol] -> 12,15,18,21-tetracosatetraenoyl-CoA [cytosol] + AMP [cytosol] + PPi [cytosol] | several | - | SLC27A2 | -
HMR_0393No4: (No4) | 0.0095785 prot_P33121 [extracellular] + pmet_HMR_0393 [cytosol] -> 12,15,18,21-tetracosatetraenoyl-CoA [cytosol] + AMP [cytosol] + PPi [cytosol] | several | - | ACSL1 | -
HMR_0393No5: (No5) | 0.0095785 prot_Q9ULC5 [extracellular] + pmet_HMR_0393 [cytosol] -> 12,15,18,21-tetracosatetraenoyl-CoA [cytosol] + AMP [cytosol] + PPi [cytosol] | several | - | ACSL5 | -
arm_HMR_0397: (arm) | AMP + linoleoyl-CoA + PPi -> pmet_HMR_0397 | cytosol | - | ACSL4 or ACSL3 or SLC27A2 or ACSL1 or ACSL5 | -
HMR_0397No1: (No1) | 0.00023148 prot_O60488 [extracellular] + pmet_HMR_0397 [cytosol] -> ATP [cytosol] + CoA [cytosol] + linoleate [cytosol] | several | - | ACSL4 | -
arm_HMR_0397_REV: (reversible) (arm) | ATP + CoA + linoleate -> pmet_HMR_0397_REV | cytosol | - | ACSL4 or ACSL3 or SLC27A2 or ACSL1 or ACSL5 | -
HMR_0397_REVNo1: (reversible) (No1) | 0.0095785 prot_O60488 [extracellular] + pmet_HMR_0397_REV [cytosol] -> AMP [cytosol] + linoleoyl-CoA [cytosol] + PPi [cytosol] | several | - | ACSL4 | -
HMR_0397_REVNo2: (reversible) (No2) | 0.0095785 prot_O95573 [extracellular] + pmet_HMR_0397_REV [cytosol] -> AMP [cytosol] + linoleoyl-CoA [cytosol] + PPi [cytosol] | several | - | ACSL3 | -
HMR_0397_REVNo3: (reversible) (No3) | 0.0095785 prot_O14975 [extracellular] + pmet_HMR_0397_REV [cytosol] -> AMP [cytosol] + linoleoyl-CoA [cytosol] + PPi [cytosol] | several | - | SLC27A2 | -
HMR_0397_REVNo4: (reversible) (No4) | 0.0095785 prot_P33121 [extracellular] + pmet_HMR_0397_REV [cytosol] -> AMP [cytosol] + linoleoyl-CoA [cytosol] + PPi [cytosol] | several | - | ACSL1 | -
HMR_0397_REVNo5: (reversible) (No5) | 0.0095785 prot_Q9ULC5 [extracellular] + pmet_HMR_0397_REV [cytosol] -> AMP [cytosol] + linoleoyl-CoA [cytosol] + PPi [cytosol] | several | - | ACSL5 | -
HMR_0397No2: (No2) | 0.00023148 prot_O95573 [extracellular] + pmet_HMR_0397 [cytosol] -> ATP [cytosol] + CoA [cytosol] + linoleate [cytosol] | several | - | ACSL3 | -
HMR_0397No3: (No3) | 0.00023148 prot_O14975 [extracellular] + pmet_HMR_0397 [cytosol] -> ATP [cytosol] + CoA [cytosol] + linoleate [cytosol] | several | - | SLC27A2 | -
HMR_0397No4: (No4) | 0.00023148 prot_P33121 [extracellular] + pmet_HMR_0397 [cytosol] -> ATP [cytosol] + CoA [cytosol] + linoleate [cytosol] | several | - | ACSL1 | -
HMR_0397No5: (No5) | 0.00023148 prot_Q9ULC5 [extracellular] + pmet_HMR_0397 [cytosol] -> ATP [cytosol] + CoA [cytosol] + linoleate [cytosol] | several | - | ACSL5 | -
arm_HMR_0401: (arm) | AMP + gamma-linolenoyl-CoA + PPi -> pmet_HMR_0401 | cytosol | - | ACSL4 or ACSL3 or SLC27A2 or ACSL1 or ACSL5 | -
HMR_0401No1: (No1) | 0.00023148 prot_O60488 [extracellular] + pmet_HMR_0401 [cytosol] -> ATP [cytosol] + CoA [cytosol] + gamma-linolenate [cytosol] | several | - | ACSL4 | -
arm_HMR_0401_REV: (reversible) (arm) | ATP + CoA + gamma-linolenate -> pmet_HMR_0401_REV | cytosol | - | ACSL4 or ACSL3 or SLC27A2 or ACSL1 or ACSL5 | -
HMR_0401_REVNo1: (reversible) (No1) | 0.0095785 prot_O60488 [extracellular] + pmet_HMR_0401_REV [cytosol] -> AMP [cytosol] + gamma-linolenoyl-CoA [cytosol] + PPi [cytosol] | several | - | ACSL4 | -
HMR_0401_REVNo2: (reversible) (No2) | 0.0095785 prot_O95573 [extracellular] + pmet_HMR_0401_REV [cytosol] -> AMP [cytosol] + gamma-linolenoyl-CoA [cytosol] + PPi [cytosol] | several | - | ACSL3 | -
HMR_0401_REVNo3: (reversible) (No3) | 0.0095785 prot_O14975 [extracellular] + pmet_HMR_0401_REV [cytosol] -> AMP [cytosol] + gamma-linolenoyl-CoA [cytosol] + PPi [cytosol] | several | - | SLC27A2 | -
HMR_0401_REVNo4: (reversible) (No4) | 0.0095785 prot_P33121 [extracellular] + pmet_HMR_0401_REV [cytosol] -> AMP [cytosol] + gamma-linolenoyl-CoA [cytosol] + PPi [cytosol] | several | - | ACSL1 | -
HMR_0401_REVNo5: (reversible) (No5) | 0.0095785 prot_Q9ULC5 [extracellular] + pmet_HMR_0401_REV [cytosol] -> AMP [cytosol] + gamma-linolenoyl-CoA [cytosol] + PPi [cytosol] | several | - | ACSL5 | -
HMR_0401No2: (No2) | 0.00023148 prot_O95573 [extracellular] + pmet_HMR_0401 [cytosol] -> ATP [cytosol] + CoA [cytosol] + gamma-linolenate [cytosol] | several | - | ACSL3 | -
HMR_0401No3: (No3) | 0.00023148 prot_O14975 [extracellular] + pmet_HMR_0401 [cytosol] -> ATP [cytosol] + CoA [cytosol] + gamma-linolenate [cytosol] | several | - | SLC27A2 | -
HMR_0401No4: (No4) | 0.00023148 prot_P33121 [extracellular] + pmet_HMR_0401 [cytosol] -> ATP [cytosol] + CoA [cytosol] + gamma-linolenate [cytosol] | several | - | ACSL1 | -
HMR_0401No5: (No5) | 0.00023148 prot_Q9ULC5 [extracellular] + pmet_HMR_0401 [cytosol] -> ATP [cytosol] + CoA [cytosol] + gamma-linolenate [cytosol] | several | - | ACSL5 | -
arm_HMR_0405: (arm) | AMP + dihomo-gamma-linolenoyl-CoA + PPi -> pmet_HMR_0405 | cytosol | - | ACSL4 or ACSL3 or SLC27A2 or ACSL1 or ACSL5 | -
HMR_0405No1: (No1) | 0.00023148 prot_O60488 [extracellular] + pmet_HMR_0405 [cytosol] -> ATP [cytosol] + CoA [cytosol] + dihomo-gamma-linolenate [cytosol] | several | - | ACSL4 | -
arm_HMR_0405_REV: (reversible) (arm) | ATP + CoA + dihomo-gamma-linolenate -> pmet_HMR_0405_REV | cytosol | - | ACSL4 or ACSL3 or SLC27A2 or ACSL1 or ACSL5 | -
HMR_0405_REVNo1: (reversible) (No1) | 0.0095785 prot_O60488 [extracellular] + pmet_HMR_0405_REV [cytosol] -> AMP [cytosol] + dihomo-gamma-linolenoyl-CoA [cytosol] + PPi [cytosol] | several | - | ACSL4 | -
HMR_0405_REVNo2: (reversible) (No2) | 0.0095785 prot_O95573 [extracellular] + pmet_HMR_0405_REV [cytosol] -> AMP [cytosol] + dihomo-gamma-linolenoyl-CoA [cytosol] + PPi [cytosol] | several | - | ACSL3 | -
HMR_0405_REVNo3: (reversible) (No3) | 0.0095785 prot_O14975 [extracellular] + pmet_HMR_0405_REV [cytosol] -> AMP [cytosol] + dihomo-gamma-linolenoyl-CoA [cytosol] + PPi [cytosol] | several | - | SLC27A2 | -
HMR_0405_REVNo4: (reversible) (No4) | 0.0095785 prot_P33121 [extracellular] + pmet_HMR_0405_REV [cytosol] -> AMP [cytosol] + dihomo-gamma-linolenoyl-CoA [cytosol] + PPi [cytosol] | several | - | ACSL1 | -
HMR_0405_REVNo5: (reversible) (No5) | 0.0095785 prot_Q9ULC5 [extracellular] + pmet_HMR_0405_REV [cytosol] -> AMP [cytosol] + dihomo-gamma-linolenoyl-CoA [cytosol] + PPi [cytosol] | several | - | ACSL5 | -
HMR_0405No2: (No2) | 0.00023148 prot_O95573 [extracellular] + pmet_HMR_0405 [cytosol] -> ATP [cytosol] + CoA [cytosol] + dihomo-gamma-linolenate [cytosol] | several | - | ACSL3 | -
HMR_0405No3: (No3) | 0.00023148 prot_O14975 [extracellular] + pmet_HMR_0405 [cytosol] -> ATP [cytosol] + CoA [cytosol] + dihomo-gamma-linolenate [cytosol] | several | - | SLC27A2 | -
HMR_0405No4: (No4) | 0.00023148 prot_P33121 [extracellular] + pmet_HMR_0405 [cytosol] -> ATP [cytosol] + CoA [cytosol] + dihomo-gamma-linolenate [cytosol] | several | - | ACSL1 | -
HMR_0405No5: (No5) | 0.00023148 prot_Q9ULC5 [extracellular] + pmet_HMR_0405 [cytosol] -> ATP [cytosol] + CoA [cytosol] + dihomo-gamma-linolenate [cytosol] | several | - | ACSL5 | -
arm_HMR_0409: (arm) | AMP + arachidonyl-CoA + PPi -> pmet_HMR_0409 | cytosol | - | ACSL4 or ACSL3 or SLC27A2 or ACSL1 or ACSL5 | -
HMR_0409No1: (No1) | 0.00023148 prot_O60488 [extracellular] + pmet_HMR_0409 [cytosol] -> arachidonate [cytosol] + ATP [cytosol] + CoA [cytosol] | several | - | ACSL4 | -
arm_HMR_0409_REV: (reversible) (arm) | arachidonate + ATP + CoA -> pmet_HMR_0409_REV | cytosol | - | ACSL4 or ACSL3 or SLC27A2 or ACSL1 or ACSL5 | -
HMR_0409_REVNo1: (reversible) (No1) | 0.0095785 prot_O60488 [extracellular] + pmet_HMR_0409_REV [cytosol] -> AMP [cytosol] + arachidonyl-CoA [cytosol] + PPi [cytosol] | several | - | ACSL4 | -
HMR_0409_REVNo2: (reversible) (No2) | 0.0095785 prot_O95573 [extracellular] + pmet_HMR_0409_REV [cytosol] -> AMP [cytosol] + arachidonyl-CoA [cytosol] + PPi [cytosol] | several | - | ACSL3 | -
HMR_0409_REVNo3: (reversible) (No3) | 0.0095785 prot_O14975 [extracellular] + pmet_HMR_0409_REV [cytosol] -> AMP [cytosol] + arachidonyl-CoA [cytosol] + PPi [cytosol] | several | - | SLC27A2 | -
HMR_0409_REVNo4: (reversible) (No4) | 0.0095785 prot_P33121 [extracellular] + pmet_HMR_0409_REV [cytosol] -> AMP [cytosol] + arachidonyl-CoA [cytosol] + PPi [cytosol] | several | - | ACSL1 | -
HMR_0409_REVNo5: (reversible) (No5) | 0.0095785 prot_Q9ULC5 [extracellular] + pmet_HMR_0409_REV [cytosol] -> AMP [cytosol] + arachidonyl-CoA [cytosol] + PPi [cytosol] | several | - | ACSL5 | -
HMR_0409No2: (No2) | 0.00023148 prot_O95573 [extracellular] + pmet_HMR_0409 [cytosol] -> arachidonate [cytosol] + ATP [cytosol] + CoA [cytosol] | several | - | ACSL3 | -
HMR_0409No3: (No3) | 0.00023148 prot_O14975 [extracellular] + pmet_HMR_0409 [cytosol] -> arachidonate [cytosol] + ATP [cytosol] + CoA [cytosol] | several | - | SLC27A2 | -
HMR_0409No4: (No4) | 0.00023148 prot_P33121 [extracellular] + pmet_HMR_0409 [cytosol] -> arachidonate [cytosol] + ATP [cytosol] + CoA [cytosol] | several | - | ACSL1 | -
HMR_0409No5: (No5) | 0.00023148 prot_Q9ULC5 [extracellular] + pmet_HMR_0409 [cytosol] -> arachidonate [cytosol] + ATP [cytosol] + CoA [cytosol] | several | - | ACSL5 | -
arm_HMR_0413: (arm) | (7Z,10Z,13Z,16Z)-docosatetraenoyl-CoA + AMP + PPi -> pmet_HMR_0413 | cytosol | - | ACSL4 or ACSL3 or SLC27A2 or ACSL1 or ACSL5 | -
HMR_0413No1: (No1) | 0.00023148 prot_O60488 [extracellular] + pmet_HMR_0413 [cytosol] -> adrenic acid [cytosol] + ATP [cytosol] + CoA [cytosol] | several | - | ACSL4 | -
arm_HMR_0413_REV: (reversible) (arm) | adrenic acid + ATP + CoA -> pmet_HMR_0413_REV | cytosol | - | ACSL4 or ACSL3 or SLC27A2 or ACSL1 or ACSL5 | -
HMR_0413_REVNo1: (reversible) (No1) | 0.0095785 prot_O60488 [extracellular] + pmet_HMR_0413_REV [cytosol] -> (7Z,10Z,13Z,16Z)-docosatetraenoyl-CoA [cytosol] + AMP [cytosol] + PPi [cytosol] | several | - | ACSL4 | -
HMR_0413_REVNo2: (reversible) (No2) | 0.0095785 prot_O95573 [extracellular] + pmet_HMR_0413_REV [cytosol] -> (7Z,10Z,13Z,16Z)-docosatetraenoyl-CoA [cytosol] + AMP [cytosol] + PPi [cytosol] | several | - | ACSL3 | -
HMR_0413_REVNo3: (reversible) (No3) | 0.0095785 prot_O14975 [extracellular] + pmet_HMR_0413_REV [cytosol] -> (7Z,10Z,13Z,16Z)-docosatetraenoyl-CoA [cytosol] + AMP [cytosol] + PPi [cytosol] | several | - | SLC27A2 | -
HMR_0413_REVNo4: (reversible) (No4) | 0.0095785 prot_P33121 [extracellular] + pmet_HMR_0413_REV [cytosol] -> (7Z,10Z,13Z,16Z)-docosatetraenoyl-CoA [cytosol] + AMP [cytosol] + PPi [cytosol] | several | - | ACSL1 | -
HMR_0413_REVNo5: (reversible) (No5) | 0.0095785 prot_Q9ULC5 [extracellular] + pmet_HMR_0413_REV [cytosol] -> (7Z,10Z,13Z,16Z)-docosatetraenoyl-CoA [cytosol] + AMP [cytosol] + PPi [cytosol] | several | - | ACSL5 | -
HMR_0413No2: (No2) | 0.00023148 prot_O95573 [extracellular] + pmet_HMR_0413 [cytosol] -> adrenic acid [cytosol] + ATP [cytosol] + CoA [cytosol] | several | - | ACSL3 | -
HMR_0413No3: (No3) | 0.00023148 prot_O14975 [extracellular] + pmet_HMR_0413 [cytosol] -> adrenic acid [cytosol] + ATP [cytosol] + CoA [cytosol] | several | - | SLC27A2 | -
HMR_0413No4: (No4) | 0.00023148 prot_P33121 [extracellular] + pmet_HMR_0413 [cytosol] -> adrenic acid [cytosol] + ATP [cytosol] + CoA [cytosol] | several | - | ACSL1 | -
HMR_0413No5: (No5) | 0.00023148 prot_Q9ULC5 [extracellular] + pmet_HMR_0413 [cytosol] -> adrenic acid [cytosol] + ATP [cytosol] + CoA [cytosol] | several | - | ACSL5 | -
arm_HMR_0417: (arm) | (9Z,12Z,15Z,18Z)-TTA + ATP + CoA -> pmet_HMR_0417 | cytosol | - | ACSL4 or ACSL3 or SLC27A2 or ACSL1 or ACSL5 | -
HMR_0417No1: (No1) | 0.0095785 prot_O60488 [extracellular] + pmet_HMR_0417 [cytosol] -> (9Z,12Z,15Z,18Z)-tetracosatetraenoyl-CoA [cytosol] + AMP [cytosol] + PPi [cytosol] | several | - | ACSL4 | -
arm_HMR_0417_REV: (reversible) (arm) | (9Z,12Z,15Z,18Z)-tetracosatetraenoyl-CoA + AMP + PPi -> pmet_HMR_0417_REV | cytosol | - | ACSL4 or ACSL3 or SLC27A2 or ACSL1 or ACSL5 | -
HMR_0417_REVNo1: (reversible) (No1) | 0.00023148 prot_O60488 [extracellular] + pmet_HMR_0417_REV [cytosol] -> (9Z,12Z,15Z,18Z)-TTA [cytosol] + ATP [cytosol] + CoA [cytosol] | several | - | ACSL4 | -
HMR_0417_REVNo2: (reversible) (No2) | 0.00023148 prot_O95573 [extracellular] + pmet_HMR_0417_REV [cytosol] -> (9Z,12Z,15Z,18Z)-TTA [cytosol] + ATP [cytosol] + CoA [cytosol] | several | - | ACSL3 | -
HMR_0417_REVNo3: (reversible) (No3) | 0.00023148 prot_O14975 [extracellular] + pmet_HMR_0417_REV [cytosol] -> (9Z,12Z,15Z,18Z)-TTA [cytosol] + ATP [cytosol] + CoA [cytosol] | several | - | SLC27A2 | -
HMR_0417_REVNo4: (reversible) (No4) | 0.00023148 prot_P33121 [extracellular] + pmet_HMR_0417_REV [cytosol] -> (9Z,12Z,15Z,18Z)-TTA [cytosol] + ATP [cytosol] + CoA [cytosol] | several | - | ACSL1 | -
HMR_0417_REVNo5: (reversible) (No5) | 0.00023148 prot_Q9ULC5 [extracellular] + pmet_HMR_0417_REV [cytosol] -> (9Z,12Z,15Z,18Z)-TTA [cytosol] + ATP [cytosol] + CoA [cytosol] | several | - | ACSL5 | -
HMR_0417No2: (No2) | 0.0095785 prot_O95573 [extracellular] + pmet_HMR_0417 [cytosol] -> (9Z,12Z,15Z,18Z)-tetracosatetraenoyl-CoA [cytosol] + AMP [cytosol] + PPi [cytosol] | several | - | ACSL3 | -
HMR_0417No3: (No3) | 0.0095785 prot_O14975 [extracellular] + pmet_HMR_0417 [cytosol] -> (9Z,12Z,15Z,18Z)-tetracosatetraenoyl-CoA [cytosol] + AMP [cytosol] + PPi [cytosol] | several | - | SLC27A2 | -
HMR_0417No4: (No4) | 0.0095785 prot_P33121 [extracellular] + pmet_HMR_0417 [cytosol] -> (9Z,12Z,15Z,18Z)-tetracosatetraenoyl-CoA [cytosol] + AMP [cytosol] + PPi [cytosol] | several | - | ACSL1 | -
HMR_0417No5: (No5) | 0.0095785 prot_Q9ULC5 [extracellular] + pmet_HMR_0417 [cytosol] -> (9Z,12Z,15Z,18Z)-tetracosatetraenoyl-CoA [cytosol] + AMP [cytosol] + PPi [cytosol] | several | - | ACSL5 | -
arm_HMR_0421: (arm) | (6Z,9Z,12Z,15Z,18Z)-TPA + ATP + CoA -> pmet_HMR_0421 | cytosol | - | ACSL4 or ACSL3 or SLC27A2 or ACSL1 or ACSL5 | -
HMR_0421No1: (No1) | 0.0095785 prot_O60488 [extracellular] + pmet_HMR_0421 [cytosol] -> (6Z,9Z,12Z,15Z,18Z)-tetracosapentaenoyl-CoA [cytosol] + AMP [cytosol] + PPi [cytosol] | several | - | ACSL4 | -
arm_HMR_0421_REV: (reversible) (arm) | (6Z,9Z,12Z,15Z,18Z)-tetracosapentaenoyl-CoA + AMP + PPi -> pmet_HMR_0421_REV | cytosol | - | ACSL4 or ACSL3 or SLC27A2 or ACSL1 or ACSL5 | -
HMR_0421_REVNo1: (reversible) (No1) | 0.00023148 prot_O60488 [extracellular] + pmet_HMR_0421_REV [cytosol] -> (6Z,9Z,12Z,15Z,18Z)-TPA [cytosol] + ATP [cytosol] + CoA [cytosol] | several | - | ACSL4 | -
HMR_0421_REVNo2: (reversible) (No2) | 0.00023148 prot_O95573 [extracellular] + pmet_HMR_0421_REV [cytosol] -> (6Z,9Z,12Z,15Z,18Z)-TPA [cytosol] + ATP [cytosol] + CoA [cytosol] | several | - | ACSL3 | -
HMR_0421_REVNo3: (reversible) (No3) | 0.00023148 prot_O14975 [extracellular] + pmet_HMR_0421_REV [cytosol] -> (6Z,9Z,12Z,15Z,18Z)-TPA [cytosol] + ATP [cytosol] + CoA [cytosol] | several | - | SLC27A2 | -
HMR_0421_REVNo4: (reversible) (No4) | 0.00023148 prot_P33121 [extracellular] + pmet_HMR_0421_REV [cytosol] -> (6Z,9Z,12Z,15Z,18Z)-TPA [cytosol] + ATP [cytosol] + CoA [cytosol] | several | - | ACSL1 | -
HMR_0421_REVNo5: (reversible) (No5) | 0.00023148 prot_Q9ULC5 [extracellular] + pmet_HMR_0421_REV [cytosol] -> (6Z,9Z,12Z,15Z,18Z)-TPA [cytosol] + ATP [cytosol] + CoA [cytosol] | several | - | ACSL5 | -
HMR_0421No2: (No2) | 0.0095785 prot_O95573 [extracellular] + pmet_HMR_0421 [cytosol] -> (6Z,9Z,12Z,15Z,18Z)-tetracosapentaenoyl-CoA [cytosol] + AMP [cytosol] + PPi [cytosol] | several | - | ACSL3 | -
HMR_0421No3: (No3) | 0.0095785 prot_O14975 [extracellular] + pmet_HMR_0421 [cytosol] -> (6Z,9Z,12Z,15Z,18Z)-tetracosapentaenoyl-CoA [cytosol] + AMP [cytosol] + PPi [cytosol] | several | - | SLC27A2 | -
HMR_0421No4: (No4) | 0.0095785 prot_P33121 [extracellular] + pmet_HMR_0421 [cytosol] -> (6Z,9Z,12Z,15Z,18Z)-tetracosapentaenoyl-CoA [cytosol] + AMP [cytosol] + PPi [cytosol] | several | - | ACSL1 | -
HMR_0421No5: (No5) | 0.0095785 prot_Q9ULC5 [extracellular] + pmet_HMR_0421 [cytosol] -> (6Z,9Z,12Z,15Z,18Z)-tetracosapentaenoyl-CoA [cytosol] + AMP [cytosol] + PPi [cytosol] | several | - | ACSL5 | -
arm_HMR_0425: (arm) | (4Z,7Z,10Z,13Z,16Z)-DPA + ATP + CoA -> pmet_HMR_0425 | cytosol | - | ACSL4 or ACSL3 or SLC27A2 or ACSL1 or ACSL5 | -
HMR_0425No1: (No1) | 0.0095785 prot_O60488 [extracellular] + pmet_HMR_0425 [cytosol] -> (4Z,7Z,10Z,13Z,16Z)-docosapentaenoyl-CoA [cytosol] + AMP [cytosol] + PPi [cytosol] | several | - | ACSL4 | -
arm_HMR_0425_REV: (reversible) (arm) | (4Z,7Z,10Z,13Z,16Z)-docosapentaenoyl-CoA + AMP + PPi -> pmet_HMR_0425_REV | cytosol | - | ACSL4 or ACSL3 or SLC27A2 or ACSL1 or ACSL5 | -
HMR_0425_REVNo1: (reversible) (No1) | 0.00023148 prot_O60488 [extracellular] + pmet_HMR_0425_REV [cytosol] -> (4Z,7Z,10Z,13Z,16Z)-DPA [cytosol] + ATP [cytosol] + CoA [cytosol] | several | - | ACSL4 | -
HMR_0425_REVNo2: (reversible) (No2) | 0.00023148 prot_O95573 [extracellular] + pmet_HMR_0425_REV [cytosol] -> (4Z,7Z,10Z,13Z,16Z)-DPA [cytosol] + ATP [cytosol] + CoA [cytosol] | several | - | ACSL3 | -
HMR_0425_REVNo3: (reversible) (No3) | 0.00023148 prot_O14975 [extracellular] + pmet_HMR_0425_REV [cytosol] -> (4Z,7Z,10Z,13Z,16Z)-DPA [cytosol] + ATP [cytosol] + CoA [cytosol] | several | - | SLC27A2 | -
HMR_0425_REVNo4: (reversible) (No4) | 0.00023148 prot_P33121 [extracellular] + pmet_HMR_0425_REV [cytosol] -> (4Z,7Z,10Z,13Z,16Z)-DPA [cytosol] + ATP [cytosol] + CoA [cytosol] | several | - | ACSL1 | -
HMR_0425_REVNo5: (reversible) (No5) | 0.00023148 prot_Q9ULC5 [extracellular] + pmet_HMR_0425_REV [cytosol] -> (4Z,7Z,10Z,13Z,16Z)-DPA [cytosol] + ATP [cytosol] + CoA [cytosol] | several | - | ACSL5 | -
HMR_0425No2: (No2) | 0.0095785 prot_O95573 [extracellular] + pmet_HMR_0425 [cytosol] -> (4Z,7Z,10Z,13Z,16Z)-docosapentaenoyl-CoA [cytosol] + AMP [cytosol] + PPi [cytosol] | several | - | ACSL3 | -
HMR_0425No3: (No3) | 0.0095785 prot_O14975 [extracellular] + pmet_HMR_0425 [cytosol] -> (4Z,7Z,10Z,13Z,16Z)-docosapentaenoyl-CoA [cytosol] + AMP [cytosol] + PPi [cytosol] | several | - | SLC27A2 | -
HMR_0425No4: (No4) | 0.0095785 prot_P33121 [extracellular] + pmet_HMR_0425 [cytosol] -> (4Z,7Z,10Z,13Z,16Z)-docosapentaenoyl-CoA [cytosol] + AMP [cytosol] + PPi [cytosol] | several | - | ACSL1 | -
HMR_0425No5: (No5) | 0.0095785 prot_Q9ULC5 [extracellular] + pmet_HMR_0425 [cytosol] -> (4Z,7Z,10Z,13Z,16Z)-docosapentaenoyl-CoA [cytosol] + AMP [cytosol] + PPi [cytosol] | several | - | ACSL5 | -
arm_HMR_0429: (arm) | (11Z,14Z)-eicosadienoic acid + ATP + CoA -> pmet_HMR_0429 | cytosol | - | ACSL4 or ACSL3 or SLC27A2 or ACSL1 or ACSL5 | -
HMR_0429No1: (No1) | 0.0095785 prot_O60488 [extracellular] + pmet_HMR_0429 [cytosol] -> (11Z,14Z)-eicosadienoyl-CoA [cytosol] + AMP [cytosol] + PPi [cytosol] | several | - | ACSL4 | -
arm_HMR_0429_REV: (reversible) (arm) | (11Z,14Z)-eicosadienoyl-CoA + AMP + PPi -> pmet_HMR_0429_REV | cytosol | - | ACSL4 or ACSL3 or SLC27A2 or ACSL1 or ACSL5 | -
HMR_0429_REVNo1: (reversible) (No1) | 0.00023148 prot_O60488 [extracellular] + pmet_HMR_0429_REV [cytosol] -> (11Z,14Z)-eicosadienoic acid [cytosol] + ATP [cytosol] + CoA [cytosol] | several | - | ACSL4 | -
HMR_0429_REVNo2: (reversible) (No2) | 0.00023148 prot_O95573 [extracellular] + pmet_HMR_0429_REV [cytosol] -> (11Z,14Z)-eicosadienoic acid [cytosol] + ATP [cytosol] + CoA [cytosol] | several | - | ACSL3 | -
HMR_0429_REVNo3: (reversible) (No3) | 0.00023148 prot_O14975 [extracellular] + pmet_HMR_0429_REV [cytosol] -> (11Z,14Z)-eicosadienoic acid [cytosol] + ATP [cytosol] + CoA [cytosol] | several | - | SLC27A2 | -
HMR_0429_REVNo4: (reversible) (No4) | 0.00023148 prot_P33121 [extracellular] + pmet_HMR_0429_REV [cytosol] -> (11Z,14Z)-eicosadienoic acid [cytosol] + ATP [cytosol] + CoA [cytosol] | several | - | ACSL1 | -
HMR_0429_REVNo5: (reversible) (No5) | 0.00023148 prot_Q9ULC5 [extracellular] + pmet_HMR_0429_REV [cytosol] -> (11Z,14Z)-eicosadienoic acid [cytosol] + ATP [cytosol] + CoA [cytosol] | several | - | ACSL5 | -
HMR_0429No2: (No2) | 0.0095785 prot_O95573 [extracellular] + pmet_HMR_0429 [cytosol] -> (11Z,14Z)-eicosadienoyl-CoA [cytosol] + AMP [cytosol] + PPi [cytosol] | several | - | ACSL3 | -
HMR_0429No3: (No3) | 0.0095785 prot_O14975 [extracellular] + pmet_HMR_0429 [cytosol] -> (11Z,14Z)-eicosadienoyl-CoA [cytosol] + AMP [cytosol] + PPi [cytosol] | several | - | SLC27A2 | -
HMR_0429No4: (No4) | 0.0095785 prot_P33121 [extracellular] + pmet_HMR_0429 [cytosol] -> (11Z,14Z)-eicosadienoyl-CoA [cytosol] + AMP [cytosol] + PPi [cytosol] | several | - | ACSL1 | -
HMR_0429No5: (No5) | 0.0095785 prot_Q9ULC5 [extracellular] + pmet_HMR_0429 [cytosol] -> (11Z,14Z)-eicosadienoyl-CoA [cytosol] + AMP [cytosol] + PPi [cytosol] | several | - | ACSL5 | -
arm_HMR_0433: (arm) | (13Z,16Z)-docosadienoic acid + ATP + CoA -> pmet_HMR_0433 | cytosol | - | ACSL4 or ACSL3 or SLC27A2 or ACSL1 or ACSL5 | -
HMR_0433No1: (No1) | 0.0095785 prot_O60488 [extracellular] + pmet_HMR_0433 [cytosol] -> (13Z,16Z)-docosadienoyl-CoA [cytosol] + AMP [cytosol] + PPi [cytosol] | several | - | ACSL4 | -
arm_HMR_0433_REV: (reversible) (arm) | (13Z,16Z)-docosadienoyl-CoA + AMP + PPi -> pmet_HMR_0433_REV | cytosol | - | ACSL4 or ACSL3 or SLC27A2 or ACSL1 or ACSL5 | -
HMR_0433_REVNo1: (reversible) (No1) | 0.00023148 prot_O60488 [extracellular] + pmet_HMR_0433_REV [cytosol] -> (13Z,16Z)-docosadienoic acid [cytosol] + ATP [cytosol] + CoA [cytosol] | several | - | ACSL4 | -
HMR_0433_REVNo2: (reversible) (No2) | 0.00023148 prot_O95573 [extracellular] + pmet_HMR_0433_REV [cytosol] -> (13Z,16Z)-docosadienoic acid [cytosol] + ATP [cytosol] + CoA [cytosol] | several | - | ACSL3 | -
HMR_0433_REVNo3: (reversible) (No3) | 0.00023148 prot_O14975 [extracellular] + pmet_HMR_0433_REV [cytosol] -> (13Z,16Z)-docosadienoic acid [cytosol] + ATP [cytosol] + CoA [cytosol] | several | - | SLC27A2 | -
HMR_0433_REVNo4: (reversible) (No4) | 0.00023148 prot_P33121 [extracellular] + pmet_HMR_0433_REV [cytosol] -> (13Z,16Z)-docosadienoic acid [cytosol] + ATP [cytosol] + CoA [cytosol] | several | - | ACSL1 | -
HMR_0433_REVNo5: (reversible) (No5) | 0.00023148 prot_Q9ULC5 [extracellular] + pmet_HMR_0433_REV [cytosol] -> (13Z,16Z)-docosadienoic acid [cytosol] + ATP [cytosol] + CoA [cytosol] | several | - | ACSL5 | -
HMR_0433No2: (No2) | 0.0095785 prot_O95573 [extracellular] + pmet_HMR_0433 [cytosol] -> (13Z,16Z)-docosadienoyl-CoA [cytosol] + AMP [cytosol] + PPi [cytosol] | several | - | ACSL3 | -
HMR_0433No3: (No3) | 0.0095785 prot_O14975 [extracellular] + pmet_HMR_0433 [cytosol] -> (13Z,16Z)-docosadienoyl-CoA [cytosol] + AMP [cytosol] + PPi [cytosol] | several | - | SLC27A2 | -
HMR_0433No4: (No4) | 0.0095785 prot_P33121 [extracellular] + pmet_HMR_0433 [cytosol] -> (13Z,16Z)-docosadienoyl-CoA [cytosol] + AMP [cytosol] + PPi [cytosol] | several | - | ACSL1 | -
HMR_0433No5: (No5) | 0.0095785 prot_Q9ULC5 [extracellular] + pmet_HMR_0433 [cytosol] -> (13Z,16Z)-docosadienoyl-CoA [cytosol] + AMP [cytosol] + PPi [cytosol] | several | - | ACSL5 | -
arm_HMR_0437: (arm) | 10,13,16-docosatrienoyl-CoA + AMP + PPi -> pmet_HMR_0437 | cytosol | - | ACSL4 or ACSL3 or SLC27A2 or ACSL1 or ACSL5 | -
HMR_0437No1: (No1) | 0.00023148 prot_O60488 [extracellular] + pmet_HMR_0437 [cytosol] -> 10,13,16-docosatriynoic acid [cytosol] + ATP [cytosol] + CoA [cytosol] | several | - | ACSL4 | -
arm_HMR_0437_REV: (reversible) (arm) | 10,13,16-docosatriynoic acid + ATP + CoA -> pmet_HMR_0437_REV | cytosol | - | ACSL4 or ACSL3 or SLC27A2 or ACSL1 or ACSL5 | -
HMR_0437_REVNo1: (reversible) (No1) | 0.0095785 prot_O60488 [extracellular] + pmet_HMR_0437_REV [cytosol] -> 10,13,16-docosatrienoyl-CoA [cytosol] + AMP [cytosol] + PPi [cytosol] | several | - | ACSL4 | -
HMR_0437_REVNo2: (reversible) (No2) | 0.0095785 prot_O95573 [extracellular] + pmet_HMR_0437_REV [cytosol] -> 10,13,16-docosatrienoyl-CoA [cytosol] + AMP [cytosol] + PPi [cytosol] | several | - | ACSL3 | -
HMR_0437_REVNo3: (reversible) (No3) | 0.0095785 prot_O14975 [extracellular] + pmet_HMR_0437_REV [cytosol] -> 10,13,16-docosatrienoyl-CoA [cytosol] + AMP [cytosol] + PPi [cytosol] | several | - | SLC27A2 | -
HMR_0437_REVNo4: (reversible) (No4) | 0.0095785 prot_P33121 [extracellular] + pmet_HMR_0437_REV [cytosol] -> 10,13,16-docosatrienoyl-CoA [cytosol] + AMP [cytosol] + PPi [cytosol] | several | - | ACSL1 | -
HMR_0437_REVNo5: (reversible) (No5) | 0.0095785 prot_Q9ULC5 [extracellular] + pmet_HMR_0437_REV [cytosol] -> 10,13,16-docosatrienoyl-CoA [cytosol] + AMP [cytosol] + PPi [cytosol] | several | - | ACSL5 | -
HMR_0437No2: (No2) | 0.00023148 prot_O95573 [extracellular] + pmet_HMR_0437 [cytosol] -> 10,13,16-docosatriynoic acid [cytosol] + ATP [cytosol] + CoA [cytosol] | several | - | ACSL3 | -
HMR_0437No3: (No3) | 0.00023148 prot_O14975 [extracellular] + pmet_HMR_0437 [cytosol] -> 10,13,16-docosatriynoic acid [cytosol] + ATP [cytosol] + CoA [cytosol] | several | - | SLC27A2 | -
HMR_0437No4: (No4) | 0.00023148 prot_P33121 [extracellular] + pmet_HMR_0437 [cytosol] -> 10,13,16-docosatriynoic acid [cytosol] + ATP [cytosol] + CoA [cytosol] | several | - | ACSL1 | -
HMR_0437No5: (No5) | 0.00023148 prot_Q9ULC5 [extracellular] + pmet_HMR_0437 [cytosol] -> 10,13,16-docosatriynoic acid [cytosol] + ATP [cytosol] + CoA [cytosol] | several | - | ACSL5 | -